reduced_model_CF_ZeLa_P6_Bio144 (LewisLabUCSD/iCHO3K): FATTY ACID METABOLISM (part 2 of 7)
Organism: an organism or community that the file does not name
1295 reactions and 131 genes.

reaction | equation | compartment | EC | gene rule | PMID
r0443: arachidonoyl-CoA:L-carnitine O-arachidonoyltransferase | c20:4-coa + l-carnitine → CoA + c20:4 carnitine | peroxisome | - | Cpt1a and Cpt2 | -
HMR_3333: Acetyl Coenzyme A C-Acyltransferase | CoA + 3-oxo-cis-15-tetracosaenoyl-coa → acetyl-coa + Docosenoyl-CoA | peroxisome | - | LOC100754813 | -
HMR_3334: acyl-CoA oxidase (n-9,C22:1) | o2 + Docosenoyl-CoA → hydrogen peroxide + trans,cis-2,13-docosadienoyl-coa | peroxisome | - | Acox1 | -
HMR_3335: 3-hydroxyacyl-CoA dehydratase (n-9,C22:1) | h2o + trans,cis-2,13-docosadienoyl-coa ⇌ 3(s)-hydroxy-13cis-docosenoyl-coa | peroxisome | - | Hsd17b4 or Ehhadh | -
HMR_3336: 3-hydroxyacyl-CoA dehydrogenase (n-9,C22:1) | NAD+ + 3(s)-hydroxy-13cis-docosenoyl-coa → H+ + NADH + 3-oxo-13cis-docosenoyl-coa | peroxisome | - | Hsd17b4 or Ehhadh | -
ACACT221n9p: acetyl-CoA C-acyltransferase (n-9,C22:1) | CoA + 3-oxo-13cis-docosenoyl-coa → acetyl-coa + cis-13-eicosenoyl-coa | peroxisome | - | LOC100754813 or LOC100753943 | -
ACOAD201n9p: acyl-CoA oxidase (n-9,C20:1) | o2 + cis-13-eicosenoyl-coa → hydrogen peroxide + trans,cis-2,11-eicosadienoyl-coa | peroxisome | - | Acox1 | -
HMR_3339: 3-hydroxyacyl-CoA dehydratase (n-9,C20:1) | h2o + trans,cis-2,11-eicosadienoyl-coa ⇌ 3(s)-hydroxy-11-cis-eicosenoyl-coa | peroxisome | - | Hsd17b4 or Ehhadh | -
HMR_3340: 3-hydroxyacyl-CoA dehydrogenase (n-9,C20:1) | NAD+ + 3(s)-hydroxy-11-cis-eicosenoyl-coa → H+ + NADH + (11Z)-3-oxoicosa-11-enoyl-CoA | peroxisome | - | Hsd17b4 or Ehhadh | -
ACACT201n9p: acetyl-CoA C-acyltransferase (n-9,C20:1) | CoA + (11Z)-3-oxoicosa-11-enoyl-CoA → acetyl-coa + 9-octadecenoyl coenzyme a | peroxisome | - | LOC100754813 or LOC100753943 | -
ACOAD181n9p: acyl-CoA oxidase (n-9,C18:1) | o2 + 9-octadecenoyl coenzyme a → hydrogen peroxide + (2E,9Z)-octadecadienoyl-CoA(4-) | peroxisome | - | Acox1 | -
HMR_3343: 3-hydroxyacyl-CoA dehydratase (n-9,C18:1) | h2o + (2E,9Z)-octadecadienoyl-CoA(4-) ⇌ (S)-3-hyroxy-(9Z)-octadecenoyl-CoA | peroxisome | - | Hsd17b4 or Ehhadh | -
HMR_3344: 3-hydroxyacyl-CoA dehydrogenase (n-9,C18:1) | NAD+ + (S)-3-hyroxy-(9Z)-octadecenoyl-CoA → H+ + NADH + 3-oxo-(9Z)-octadecenoyl-CoA | peroxisome | - | Hsd17b4 or Ehhadh | -
HMR_3345: acetyl-CoA C-acyltransferase (n-9,C18:1) | CoA + 3-oxo-(9Z)-octadecenoyl-CoA → acetyl-coa + 7z-hexadecenoyl coenzyme a | peroxisome | - | LOC100754813 | -
HMR_3346: acyl-CoA oxidase (n-7,C16:1) | o2 + 7z-hexadecenoyl coenzyme a → hydrogen peroxide + trans,cis-hexadeca-2,7-dienoyl coenzyme a | peroxisome | - | Acox1 | -
HMR_3347: 3-hydroxyacyl-CoA dehydratase (n-7,C16:1) | h2o + trans,cis-hexadeca-2,7-dienoyl coenzyme a ⇌ (s)-3-hydroxy-7-hexadecenoyl coenzyme a | peroxisome | - | Hsd17b4 or Ehhadh | -
HMR_3348: 3-hydroxyacyl-CoA dehydrogenase (n-7,C16:1) | NAD+ + (s)-3-hydroxy-7-hexadecenoyl coenzyme a → H+ + NADH + (7Z)-3-oxohexadecenoyl-CoA(4-) | peroxisome | - | Hsd17b4 or Ehhadh | -
HMR_3349: acetyl-CoA C-acyltransferase (n-7,C16:1) | CoA + (7Z)-3-oxohexadecenoyl-CoA(4-) → acetyl-coa + (5Z)-tetradecenoyl-CoA(4-) | peroxisome | - | LOC100754813 | -
HMR_3350: acyl-CoA oxidase (n-5,C14:1) | o2 + (5Z)-tetradecenoyl-CoA(4-) → hydrogen peroxide + trans,cis-myristo-2,5-dienoyl coenzyme a | peroxisome | - | Acox1 | -
HMR_3351: 3-hydroxyacyl-CoA dehydratase (n-5,C14:1) | h2o + trans,cis-myristo-2,5-dienoyl coenzyme a ⇌ (3S,5Z)-3-hydroxytetradec-5-enoyl-CoA(4-) | peroxisome | - | Hsd17b4 or Ehhadh | -
HMR_3352: 3-hydroxyacyl-CoA dehydrogenase (n-5,C14:1) | NAD+ + (3S,5Z)-3-hydroxytetradec-5-enoyl-CoA(4-) → H+ + NADH + 3-oxomyrist-5-enoyl coenzyme a | peroxisome | - | Hsd17b4 or Ehhadh | -
HMR_3353: acetyl-CoA C-acyltransferase (n-5,C14:1) | CoA + 3-oxomyrist-5-enoyl coenzyme a → acetyl-coa + 3Z-dodecenoyl-CoA | peroxisome | - | LOC100754813 | -
DDCI121n3p: Dodecenoyl-CoA isomerase (n-3,C12:1) | trans-dodec-2-enoyl-coa ⇌ 3Z-dodecenoyl-CoA | peroxisome | - | Eci2 or Ehhadh | -
HMR_3361: Enoyl Coenzyme A Hydratase | h2o + (2E,9Z)-octadecadienoyl-CoA(4-) → (s)-3-hydroxy-11-cis-octadecenoyl coenzyme a | peroxisome | - | Ehhadh | -
HMR_3362: 3-Hydroxyacyl Coenzyme A Dehydrogenase | NAD+ + (s)-3-hydroxy-11-cis-octadecenoyl coenzyme a → H+ + NADH + (11Z)-3-oxooctadecenoyl-CoA | peroxisome | - | Hsd17b4 or Ehhadh | -
HMR_3363: Acetyl Coenzyme A C-Acyltransferase | CoA + (11Z)-3-oxooctadecenoyl-CoA → acetyl-coa + hexadec-2-enoyl-CoA | peroxisome | - | LOC100754813 | -
ACOATE161p: peroxisomal acyl-CoA thioesterase (C16:1) | h2o + hexadec-2-enoyl-CoA → H+ + CoA + hexadecenoate (n-c16:1) (n-7) | peroxisome | - | Them5 or LOC100773433 | -
FACOAL161x: fatty-acid--CoA ligase (n-C16:1) | CoA + atp c10h12n5o13p3 + hexadecenoate (n-c16:1) (n-7) → diphosphate + amp c10h12n5o7p + hexadec-2-enoyl-CoA | peroxisome | - | Acsl1 or Acsl3 or Acsbg1 or Acsl4 or Acsl6 or LOC100772169 or Acsbg2 or Acsl5 or LOC100773414 or Slc27a3 | -
RE2913X | FAD + hexadec-2-enoyl-CoA ⇌ FADH2 + trans,cis-hexadeca-2,9-dienoyl coenzyme a | peroxisome | - | Acox1 or Acox3 | -
RE2919X: Enoyl Coenzyme A Hydratase | h2o + trans,cis-hexadeca-2,9-dienoyl coenzyme a ⇌ (S)-3-hydroxy-(9Z)-hexadecenoyl-CoA | peroxisome | - | Ehhadh | -
RE2908X: 3-Hydroxyacyl Coenzyme A Dehydrogenase | NAD+ + (S)-3-hydroxy-(9Z)-hexadecenoyl-CoA ⇌ H+ + NADH + 3-ketopalmitoleoyl-CoA | peroxisome | - | Hsd17b4 or Ehhadh | -
ACOATE181p: peroxisomal acyl-CoA thioesterase (C18:1) | h2o + 9-octadecenoyl coenzyme a → H+ + CoA + octadecenoate (n-c18:1); cis-9-octadecenoate | peroxisome | - | Them5 or LOC100773433 | -
FACOAL181x: fatty-acid--CoA ligase (n-C18:1) | CoA + atp c10h12n5o13p3 + octadecenoate (n-c18:1); cis-9-octadecenoate → diphosphate + amp c10h12n5o7p + 9-octadecenoyl coenzyme a | peroxisome | - | Acsl1 or Acsl3 or Acsl4 or Acsl5 or Acsl6 or Acsbg1 or Acsbg2 or LOC100773414 | -
HMR_3341: Acetyl Coenzyme A C-Acyltransferase | CoA + (11Z)-3-oxoicosa-11-enoyl-CoA → acetyl-coa + octadecenoyl-coa (n-c18:1coa) | peroxisome | - | LOC100754813 | -
HMR_3342: Acyl Coenzyme A Oxidase | o2 + octadecenoyl-coa (n-c18:1coa) → hydrogen peroxide + (2E,9Z)-octadecadienoyl-CoA(4-) | peroxisome | - | Acox3 or Acox1 | -
HMR_3337: Acetyl Coenzyme A C-Acyltransferase | CoA + 3-oxo-13cis-docosenoyl-coa → acetyl-coa + 11z-eicosenoyl coenzyme a | peroxisome | - | LOC100754813 | -
HMR_3338: Acyl Coenzyme A Oxidase | o2 + 11z-eicosenoyl coenzyme a → hydrogen peroxide + trans,cis-2,11-eicosadienoyl-coa | peroxisome | - | Acox3 or Acox1 | -
3HDH260p: 3-hydroxyacyl-CoA dehydrogenase (n-C26:0) | NAD+ → H+ + NADH | peroxisome | - | Hsd17b4 or Ehhadh | -
ACCOAL2: Acetate--CoA ligase | atp c10h12n5o13p3 + 2 H+ + acetate → diphosphate + 5-acetylphosphoadenosine | cytosol | - | Aacs or Acss2 | -
ACOAS: acetyl CoA synthase | CoA + 5-acetylphosphoadenosine → amp c10h12n5o7p + 2 H+ + acetyl-coa | cytosol | - | Aacs or Acss2 | -
ACCOAC: acetyl-CoA carboxylase | atp c10h12n5o13p3 + acetyl-coa + bicarbonate → H+ + phosphate + adp c10h12n5o10p2 + malonyl coa c24h33n7o19p3s | cytosol | 6.4.1.2 | Acaca and Acacb | -
FAEL204: fatty-acyl-CoA elongation (n-C20:4CoA) | 3 H+ + 2 NADPH + c20:4-coa + malonyl coa c24h33n7o19p3s → h2o + co2 + 2 NADP+ + CoA + adrenyl coenzyme a | cytosol | - | (Elovl1 or Elovl2 or Elovl4 or Elovl5) and (Hacd1 or Hacd2 or Hacd3 or Hacd4) and Hsd17b12 and Tecr | -
ADRNCPT1: carnitine O-palmitoyltransferase | adrenyl coenzyme a + l-carnitine ⇌ CoA + Docosa-4,7,10,13,16-pentaenoyl carnitine | cytosol | - | Cpt1c or Cpt1b or Cpt1a | -
ADRNCRNt: transport into the mitochondria (carnitine) | Docosa-4,7,10,13,16-pentaenoyl carnitine [cytosol] → Docosa-4,7,10,13,16-pentaenoyl carnitine [mitochondrion] | several | - | Slc25a20 | -
ADRNCPT2: carnitine transferase | CoA + Docosa-4,7,10,13,16-pentaenoyl carnitine → l-carnitine + adrenyl coenzyme a | mitochondrion | - | Cpt2 | -
ACOAD224n6m: acyl-CoA dehydrogenase (n-6,C22:4) | FAD + adrenyl coenzyme a → FADH2 + 2e,7z,10z,13z,16z-docosapentaenoyl-coa | mitochondrion | - | Acadvl | -
3HAD224n6m: 3-hydroxyacyl-CoA dehydratase (n-6,C22:4) | h2o + 2e,7z,10z,13z,16z-docosapentaenoyl-coa ⇌ 3(s)-hydroxy-cis-15-tetracosaenoyl-coa | mitochondrion | - | Hadha | -
3HDH224n6m: 3-hydroxyacyl-CoA dehydrogenase (n-6,C22:4) | NAD+ + 3(s)-hydroxy-cis-15-tetracosaenoyl-coa → H+ + NADH + 3-oxo-cis-15-tetracosaenoyl-coa | mitochondrion | - | Hadha | -
ACACT224n6m: acetyl-CoA C-acyltransferase (n-6,C22:4) | CoA + 3-oxo-cis-15-tetracosaenoyl-coa → acetyl-coa + c20:4-coa | mitochondrion | - | Acaa2 or Hadhb | -
ACOAD204n6m: acyl-CoA dehydrogenase (n-6,C20:4) | FAD + c20:4-coa → FADH2 + 2-trans-cis,cis,cis,cis-4,8,11,14-eicosapentaenoyl-coa | mitochondrion | - | Acadvl | -
3HAD204n6m: 3-hydroxyacyl-CoA dehydratase (n-6,C20:4) | h2o + 2-trans-cis,cis,cis,cis-4,8,11,14-eicosapentaenoyl-coa ⇌ (S)-3-hyroxy-(5Z,8Z,11Z,14Z)-eicosatetraenoyl-CoA | mitochondrion | - | Hadha | -
3HDH204n6m: 3-hydroxyacyl-CoA dehydrogenase (n-6,C20:4) | NAD+ + (S)-3-hyroxy-(5Z,8Z,11Z,14Z)-eicosatetraenoyl-CoA → H+ + NADH + 3-oxo-(5Z,8Z,11Z,14Z)-eicosatetraenoyl-CoA | mitochondrion | - | Hadha | -
ACACT204n6m: acetyl-CoA C-acyltransferase (n-6,C20:4) | CoA + 3-oxo-(5Z,8Z,11Z,14Z)-eicosatetraenoyl-CoA → acetyl-coa + (3Z,6Z,9Z,12Z)-octadecatetraenoyl-CoA | mitochondrion | - | Acaa2 or Hadhb | -
DDCI184n6m: Dodecenoyl-CoA isomerase (n-3,C18:4) | (3Z,6Z,9Z,12Z)-octadecatetraenoyl-CoA ⇌ (2Z,6Z,9Z,12Z)-octadecatetraenoyl-CoA | mitochondrion | - | Eci2 or Eci1 | -
3HAD183n6m: 3-hydroxyacyl-CoA dehydratase (n-6,C18:3) | h2o + (2Z,6Z,9Z,12Z)-octadecatetraenoyl-CoA ⇌ (S)-3-hydroxy-(6Z,9Z,12Z,15Z)-ocatadecatetraenoyl-CoA | mitochondrion | - | Hadha | -
3HAD184n3m: 3-hydroxyacyl-CoA dehydratase (n-3,C18:4) | h2o + (2Z,6Z,9Z,12Z,15Z)-octadecapentenoyl-CoA ⇌ (S)-3-hydroxy-(6Z,9Z,12Z,15Z)-ocatadecatetraenoyl-CoA | mitochondrion | - | Hadha | -
HMR_3454: 3-hydroxyacyl-CoA dehydrogenase (n-6,C18:3) | NAD+ + (S)-3-hydroxy-(6Z,9Z,12Z,15Z)-ocatadecatetraenoyl-CoA → H+ + NADH + 3-oxo-(6Z,9Z,12Z,15Z)-ocatadecatetraenoyl-CoA | mitochondrion | - | Hadha | -
FAOXC184C163m: Fatty Acid Beta Oxidation (C18:4->C16:3), Mitochondrial | h2o + CoA + NAD+ + (2Z,6Z,9Z,12Z)-octadecatetraenoyl-CoA → acetyl-coa + H+ + NADH + 4,7,10-hexadecatrienoyl coenzyme a | mitochondrion | - | Hadha and Hadhb | -
FAOXC163C164Gm: Fatty Acid Beta Oxidation (C16:3->C16:4), Mitochondrial | FAD + 4,7,10-hexadecatrienoyl coenzyme a → FADH2 + (2Z,4Z,7Z,10Z)-hexadecatetraenoyl-CoA | mitochondrion | - | Acadvl or Acadl | -
FAOXC184_3Z_6Z_9Z_12Zm: Beta oxidation of long chain fatty acid | h2o + CoA + NAD+ + (3Z,6Z,9Z,12Z)-octadecatetraenoyl-CoA → acetyl-coa + H+ + NADH + 4z,7z,10z-hexadecatrienoyl coenzyme a | mitochondrion | - | (Acadl or Acadvl) and Hadha and Hadhb | -
FAOXC204: Beta Oxidation of Long Chain Fatty Acid | 9 h2o + 9 CoA + 9 NAD+ + 5 FAD + c20:4-coa → 10 acetyl-coa + 9 H+ + 9 NADH + 5 FADH2 | mitochondrion | - | Acads or Acads or Acadm or Acadm | -
FAOXC204_5Z_8Z_11Z_14Zm: Beta oxidation of long chain fatty acid | h2o + CoA + NAD+ + FAD + c20:4-coa → acetyl-coa + H+ + NADH + FADH2 + (3Z,6Z,9Z,12Z)-octadecatetraenoyl-CoA | mitochondrion | - | (Acadvl or Acadl) and Hadha and Hadhb | -
RE2985M: Acyl Coenzyme A Oxidase | o2 + c20:4-coa → hydrogen peroxide + 2-trans-cis,cis,cis,cis-4,8,11,14-eicosapentaenoyl coenzyme a | mitochondrion | - | Acox1 | -
HMR_3446: 2, 4-Dienoyl Coenzyme A Reductase (NADPH) | H+ + NADPH + 2-trans-cis,cis,cis,cis-4,8,11,14-eicosapentaenoyl coenzyme a → NADP+ + trans-3-cis-8,11,14-eicosatetraenoyl coenzyme a | mitochondrion | - | Decr1 or Decr2 | -
HMR_3447: Dodecenoyl Coenzyme A Isomerase | trans-3-cis-8,11,14-eicosatetraenoyl coenzyme a → (2E,8Z,11Z,14Z)-icosatetraenoyl-CoA(4-) | mitochondrion | - | Ech1 or Eci1 or Eci2 | -
HMR_3449: 3-hydroxyacyl-CoA dehydratase (n-6,C20:3) | h2o + (2E,8Z,11Z,14Z)-icosatetraenoyl-CoA(4-) ⇌ 3(s)-hydroxy-dihomo-gama-linolenoyl coenzyme a | mitochondrion | - | Hadha | -
HMR_3450: 3-hydroxyacyl-CoA dehydrogenase (n-6,C20:3) | NAD+ + 3(s)-hydroxy-dihomo-gama-linolenoyl coenzyme a → H+ + NADH + 3-oxo-dihomo-gama-linolenoyl-coa | mitochondrion | - | Hadha | -
HMR_3451: acetyl-CoA C-acyltransferase (n-6,C20:3) | CoA + 3-oxo-dihomo-gama-linolenoyl-coa → acetyl-coa + gamma-linolenoyl-coa | mitochondrion | - | Acaa2 or Hadhb | -
ACOAD183n6m: acyl-CoA dehydrogenase (n-6,C18:3) | FAD + gamma-linolenoyl-coa → FADH2 + (2Z,6Z,9Z,12Z)-octadecatetraenoyl-CoA | mitochondrion | - | Acadl or Acadvl or Acad9 | -
FAOXC183_6Z_9Z_12Zm: Beta oxidation of long chain fatty acid | h2o + CoA + NAD+ + FAD + gamma-linolenoyl-coa → acetyl-coa + H+ + NADH + FADH2 + 4z,7z,10z-hexadecatrienoyl coenzyme a | mitochondrion | - | (Acadl or Acadvl) and Hadha and Hadhb | -
FAOXC183806m: Beta Oxidation of Fatty Acid | 5 h2o + 5 CoA + 5 NAD+ + 2 o2 + gamma-linolenoyl-coa → 5 acetyl-coa + 5 H+ + 5 NADH + 2 hydrogen peroxide + octanoyl-coa (n-c8:0coa) | mitochondrion | - | Acadm or Acads | -
FAOXC183C163Gm: Fatty Acid Beta Oxidation (C18:3->C16:3), Mitochondrial | h2o + CoA + NAD+ + FAD + gamma-linolenoyl-coa → acetyl-coa + H+ + NADH + FADH2 + 4,7,10-hexadecatrienoyl coenzyme a | mitochondrion | - | (Acadl or Acadvl) and Hadha and Hadhb | -
HMR_3452: Medium-Chain Acyl Coenzyme A Dehydrogenase | FAD + gamma-linolenoyl-coa → FADH2 + 2e,6z,9z,12z-octadecatetraenoyl coenzyme a | mitochondrion | - | Acadvl or Acadl or Acadm or Acad9 | -
HMR_3453: Enoyl Coenzyme A Hydratase | h2o + 2e,6z,9z,12z-octadecatetraenoyl coenzyme a → (S)-3-hydroxy-(6Z,9Z,12Z,15Z)-ocatadecatetraenoyl-CoA | mitochondrion | - | Hadha or Echs1 | -
DDCI225n3m: Dodecenoyl-CoA isomerase (n-3,C22:5) | 2e,7z,10z,13z,16z-docosapentaenoyl-coa ⇌ (3Z,7Z,10Z,13Z,16Z)-docosapentaenoyl-CoA | mitochondrion | - | Eci2 or Eci1 | -
DECR226n3m: 2,4 Dienoyl-CoA reductase (n-3,C22:5) | H+ + NADPH + (2Z,4Z,7Z,10Z,13Z,16Z)-docosahexaenoyl-CoA ⇌ NADP+ + (3Z,7Z,10Z,13Z,16Z)-docosapentaenoyl-CoA | mitochondrion | - | Decr1 | -
FAOXC2242046m: Beta oxidation of long chain fatty acid | h2o + CoA + NAD+ + FAD + adrenyl coenzyme a → acetyl-coa + H+ + NADH + FADH2 + c20:4-coa | mitochondrion | - | Acadvl and Hadha and Hadhb | -
HMR_3421: Enoyl Coenzyme A Hydratase | 10 h2o + 10 CoA + 10 NAD+ + 6 FAD + adrenyl coenzyme a → 11 acetyl-coa + 10 H+ + 10 NADH + 6 FADH2 | mitochondrion | - | Hsd17b10 or Acadvl or Acadl or Acadm or Echs1 or Hadhb or Acaa2 or Acad9 | -
DCSPTN1CPT2: carnitine transferase | CoA + Docosa-4,7,10,13,16-pentaenoyl carnitine → l-carnitine + docosa-4,7,10,13,16-pentaenoyl coenzyme a | mitochondrion | - | Cpt2 | -
ACOAD225n3m: acyl-CoA dehydrogenase (n-3,C22:5) | FAD + docosa-4,7,10,13,16-pentaenoyl coenzyme a → FADH2 + (2Z,4Z,7Z,10Z,13Z,16Z)-docosahexaenoyl-CoA | mitochondrion | - | Acadvl | -
FAOXC225_4Z_7Z_10Z_13Z_16Zm: Beta oxidation of long chain fatty acid | h2o + CoA + NAD+ + NADPH + FAD + docosa-4,7,10,13,16-pentaenoyl coenzyme a → acetyl-coa + NADH + NADP+ + FADH2 + c20:4-coa | mitochondrion | - | Acadvl and Hadha and Hadhb and Decr1 and (Eci1 or LOC100773350 or Eci2) | -
FAOXC2251836m: Beta Oxidation of Fatty Acid | 2 h2o + 2 CoA + 2 NAD+ + docosa-4,7,10,13,16-pentaenoyl coenzyme a → 2 acetyl-coa + 2 H+ + 2 NADH + gamma-linolenoyl-coa | mitochondrion | - | Acadm or Acads | -
FAOXC2252053m: Beta Oxidation of Long Chain Fatty Acid | h2o + CoA + NAD+ + o2 + docosa-4,7,10,13,16-pentaenoyl coenzyme a → acetyl-coa + H+ + NADH + hydrogen peroxide + timnodonyl coenzyme a | mitochondrion | - | Acads or Acadm | -
ACOAD205n3m: acyl-CoA dehydrogenase (n-3,C20:5) | FAD + timnodonyl coenzyme a → FADH2 + (2Z,5Z,8Z,11Z,14Z,17Z)-eicosahexaenoyl-CoA | mitochondrion | - | Acadvl | -
3HAD205n3m: 3-hydroxyacyl-CoA dehydratase (n-3,C20:5) | h2o + (2Z,5Z,8Z,11Z,14Z,17Z)-eicosahexaenoyl-CoA ⇌ (S)-3-hyroxy-(5Z,8Z,11Z,14Z,17Z)-eicosapentaenoyl-CoA | mitochondrion | - | Hadha | -
3HDH205n3m: 3-hydroxyacyl-CoA dehydrogenase (n-3,C20:5) | NAD+ + (S)-3-hyroxy-(5Z,8Z,11Z,14Z,17Z)-eicosapentaenoyl-CoA → H+ + NADH + 3-oxo-(5Z,8Z,11Z,14Z,17Z)-eicosapentaenoyl-CoA | mitochondrion | - | Hadha | -
ACACT205n3m: acetyl-CoA C-acyltransferase (n-3,C20:5) | CoA + 3-oxo-(5Z,8Z,11Z,14Z,17Z)-eicosapentaenoyl-CoA → acetyl-coa + (3z,6z,9z,12z,15z)-octadecapentaenoyl-coa (c18:5 fatty acyl-coa, derived from c20:5) | mitochondrion | - | Acaa2 or Hadhb | -
DDCI185n3m: Dodecenoyl-CoA isomerase (n-3,C18:5) | (2Z,6Z,9Z,12Z,15Z)-octadecapentenoyl-CoA ⇌ (3z,6z,9z,12z,15z)-octadecapentaenoyl-coa (c18:5 fatty acyl-coa, derived from c20:5) | mitochondrion | - | Eci2 or Eci1 | -
FAOXC2051843m: Beta Oxidation of Fatty Acid | h2o + CoA + NAD+ + timnodonyl coenzyme a → acetyl-coa + H+ + NADH + stearidonyl coenzyme a | mitochondrion | - | Acadm or Acads | -
ACOAD184n3m: acyl-CoA dehydrogenase (n-3,C18:4) | FAD + stearidonyl coenzyme a → FADH2 + (2Z,6Z,9Z,12Z,15Z)-octadecapentenoyl-CoA | mitochondrion | - | Acadl or Acadvl or Acad9 | -
FAOXC184_6Z_9Z_12Z_15Zm: Fatty Acid Beta Oxidation (C18:4->C16:4), Mitochondrial | h2o + CoA + NAD+ + FAD + stearidonyl coenzyme a → acetyl-coa + H+ + NADH + FADH2 + (4Z,7Z,10Z,13Z)-hexadecatetraenoyl-CoA | mitochondrion | - | (Acadl or Acadvl) and Hadha and Hadhb | -
FAOXC18480m: Beta Oxidation of Fatty Acid | 5 h2o + 5 CoA + 5 NAD+ + FAD + stearidonyl coenzyme a → 5 acetyl-coa + 5 H+ + 5 NADH + FADH2 + octanoyl-coa (n-c8:0coa) | mitochondrion | - | Acadm or Acads | -
HMR_9719: Enoyl Coenzyme A Hydratase | 8 h2o + 8 CoA + 8 NAD+ + 4 FAD + stearidonyl coenzyme a → 9 acetyl-coa + 8 H+ + 8 NADH + 4 FADH2 | mitochondrion | - | Hsd17b10 or Acadvl or Acadl or Acadm or Echs1 or Hadhb or Acaa2 or Acad9 | -
HMR_3428: Enoyl Coenzyme A Hydratase | 9 h2o + 9 CoA + 9 NAD+ + 4 FAD + timnodonyl coenzyme a → 10 acetyl-coa + 9 H+ + 9 NADH + 4 FADH2 | mitochondrion | - | Hsd17b10 or Acadvl or Acadl or Acadm or Echs1 or Hadhb or Acaa2 or Acad9 | -
FAOXC225C226m: Fatty Acid Beta Oxidation (C22:5->C22:6), Mitochondrial | FAD + docosa-4,7,10,13,16-pentaenoyl coenzyme a → FADH2 + 2,4,7,10,13,16-docosahexenoyl coenzyme a | mitochondrion | - | Acadvl | -
FAOXC226C225m: Fatty Acid Beta Oxidation (C22:6->C22:5), Mitochondrial | H+ + NADPH + 2,4,7,10,13,16-docosahexenoyl coenzyme a → NADP+ + 3,7,10,13,16-docosapentenoyl coenzyme a | mitochondrion | - | Decr1 | -
FAOXC225m: Isomerization (C22:5), Mitochondrial | 3,7,10,13,16-docosapentenoyl coenzyme a → 2,7,10,13,16-docosapentenoyl coenzyme a | mitochondrion | - | Eci1 | -
FAOXC225C204m: Fatty Acid Beta Oxidation (C22:5->C20:4), Mitochondrial | h2o + CoA + NAD+ + 2,7,10,13,16-docosapentenoyl coenzyme a → acetyl-coa + H+ + NADH + 5,8,11,14-eicosatetraenoyl coenzyme a | mitochondrion | - | Hadha and Hadhb | -
FAOXC204C184m: Fatty Acid Beta Oxidation (C20:4->C18:4), Mitochondrial | h2o + CoA + NAD+ + FAD + 5,8,11,14-eicosatetraenoyl coenzyme a → acetyl-coa + H+ + NADH + FADH2 + (3Z,6Z,9Z,12Z)-octadecatetraenoyl-CoA | mitochondrion | - | (Acadvl or Acadl) and Hadha and Hadhb | -
HMR_3422: Enoyl Coenzyme A Hydratase | 10 h2o + 10 CoA + 10 NAD+ + 5 FAD + docosa-4,7,10,13,16-pentaenoyl coenzyme a → 11 acetyl-coa + 10 H+ + 10 NADH + 5 FADH2 | mitochondrion | - | Hsd17b10 or Acadvl or Acadl or Acadm or Echs1 or Hadhb or Acaa2 or Acad9 | -
DCSPTN1CPT1: carnitine O-palmitoyltransferase | docosa-4,7,10,13,16-pentaenoyl coenzyme a + l-carnitine ⇌ CoA + Docosa-4,7,10,13,16-pentaenoyl carnitine | cytosol | - | Cpt1c or Cpt1b or Cpt1a | -
HMR_0414: acyl-CoA thioesterase (C22:4) | h2o + adrenyl coenzyme a → H+ + CoA + adrenic acid | cytosol | - | Acot7 or Acot11 or Acot13 or LOC100773433 | -
FACOAL224: fatty-acid--CoA ligase | atp c10h12n5o13p3 + CoA + adrenic acid → amp c10h12n5o7p + diphosphate + adrenyl coenzyme a | cytosol | - | Acsl1 or Acsl3 or Slc27a2 or Slc27a2 or Acsl4 or Acsl6 or LOC100772169 or Acsbg2 or Acsl5 or LOC100773414 | -
HMR_2395: Very-Long-Chain 3-Oxoacyl Coenzyme A Synthase | H+ + adrenyl coenzyme a + malonyl coa c24h33n7o19p3s → co2 + CoA + 3-oxo-tetracosa-9,12,15,18-all-cis-tetraenoyl-coa | cytosol | - | Elovl5 or Elovl1 or Elovl4 or Elovl3 or Elovl7 or LOC100763438 or Elovl2 | -
RE3154C: RE3154 | H+ + NADPH + 3-oxo-tetracosa-9,12,15,18-all-cis-tetraenoyl-coa ⇌ NADP+ + 3(s)-hydroxy-tetracosa-12,15,18,21-all-cis-tetraenoyl-coa | cytosol | - | - | -
RE3175C: RE3175 | H+ + NADPH + 3-oxo-tetracosa-12,15,18,21-all-cis-tetraenoyl-coa ⇌ NADP+ + 3(s)-hydroxy-tetracosa-12,15,18,21-all-cis-tetraenoyl-coa | cytosol | - | - | -
RE3176C: RE3176 | 3(s)-hydroxy-tetracosa-12,15,18,21-all-cis-tetraenoyl-coa ⇌ h2o + trans,cis,cis,cis,cis-2,12,15,18,21-tetracosapentaenoyl-coa | cytosol | - | - | -
RE3173C: RE3173 | H+ + NADPH + trans,cis,cis,cis,cis-2,12,15,18,21-tetracosapentaenoyl-coa ⇌ NADP+ + all-cis-12,15,18,21-tetracosatetraenoyl-coa | cytosol | - | - | -
HMR_0393: Long-Chain-Fatty-Acid Coenzyme A Ligase | atp c10h12n5o13p3 + CoA + 12z,15z,18z,21z-tetracosatetraenoic acid ⇌ amp c10h12n5o7p + diphosphate + all-cis-12,15,18,21-tetracosatetraenoyl-coa | cytosol | - | Acsl4 or Acsbg1 or Acsl3 or Acsbg2 or Slc27a2 or Acsl1 or Acsl6 or Acsl5 | -
HMR_0394: Palmitoyl Coenzyme A Hydrolase | h2o + all-cis-12,15,18,21-tetracosatetraenoyl-coa → H+ + CoA + 12z,15z,18z,21z-tetracosatetraenoic acid | cytosol | - | LOC100753222 or LOC100753824 or Acot7 or Baat or LOC100756541 or Them5 or Them4 or LOC100772859 or LOC100773433 or LOC118238884 | -
HMR_2877: Carnitine O-Palmitoyltransferase | l-carnitine + all-cis-12,15,18,21-tetracosatetraenoyl-coa ⇌ CoA + 12z,15z,18z,21z-tetracosatetraenoylcarnitine | cytosol | - | Cpt1a or Cpt1c or Cpt1b | -
HMR_2190: Very-Long-Chain 3-Oxoacyl Coenzyme A Synthase | H+ + palmitoyl-coa (n-c16:0coa) + malonyl coa c24h33n7o19p3s → co2 + CoA + 3-oxooctadecanoyl-coa(4-) | cytosol | - | LOC100763438 or Elovl1 or Elovl7 | -
RE0581C: RE0581 | H+ + NADPH + 3-oxooctadecanoyl-coa(4-) ⇌ NADP+ + 3-hydroxyoctadecanoyl-coa(4-) | cytosol | 1.1.1.211, 1.1.1.330 | - | -
HMR_2193: Very-Long-Chain (3R)-3-Hydroxyacyl Coenzyme A Dehydratase | 3-hydroxyoctadecanoyl-coa(4-) → h2o + trans-octadec-2-enoyl-coa | cytosol | - | Hacd3 or Higd2a or Hacd1 or Hacd4 or Hacd2 | -
ACOATE1812: acyl-CoA thioesterase (C18:12) | h2o + trans-octadec-2-enoyl-coa → H+ + CoA + elaidic acid | cytosol | - | Acot7 or Acot11 or Acot13 or Acot12 or Them4 | -
FACOAL1813: fatty-acid--CoA ligase | atp c10h12n5o13p3 + CoA + elaidic acid → amp c10h12n5o7p + diphosphate + trans-octadec-2-enoyl-coa | cytosol | - | Acsl1 or Acsl3 or Acsbg1 or Acsl4 or Acsl6 or LOC100772169 or Acsbg2 or Acsl5 or LOC100773414 or Slc27a3 | -
ELAIDCPT1: carnitine O-palmitoyltransferase | l-carnitine + trans-octadec-2-enoyl-coa ⇌ CoA + elaidic carnitine | cytosol | - | Cpt1c or Cpt1b or Cpt1a | -
ELAIDCRNt: transport into the mitochondria (carnitine) | elaidic carnitine [cytosol] → elaidic carnitine [mitochondrion] | several | - | Slc25a20 | -
ELAIDCPT2: carnitine fatty-acyl transferase (elaidic carnitine) | CoA + elaidic carnitine → l-carnitine + trans-octadec-2-enoyl-coa | mitochondrion | - | Cpt2 | -
FAOXC181_9Em: Beta oxidation fatty acid | h2o + CoA + NAD+ + FAD + trans-octadec-2-enoyl-coa → acetyl-coa + H+ + NADH + FADH2 + 7e-hexadecenoyl coenzyme a | mitochondrion | - | (Acadl or Acadvl) and Hadha and Hadhb | -
FAOXC161_7Em: Beta oxidation fatty acid | h2o + CoA + NAD+ + FAD + 7e-hexadecenoyl coenzyme a → acetyl-coa + H+ + NADH + FADH2 + (5E)-tetradecenoyl-CoA | mitochondrion | - | (Acadvl or Acadl) and Hadha and Hadhb | -
FAOXC141_5Em: Beta oxidation fatty acid | h2o + CoA + NAD+ + FAD + (5E)-tetradecenoyl-CoA → acetyl-coa + H+ + NADH + FADH2 + (3e)c12:1 fatty acyl-coa, derived from c18:1 | mitochondrion | - | Acadl and Hadha and Hadhb | -
FAOXC121_3Em: Beta oxidation fatty acid | h2o + CoA + NAD+ + (3e)c12:1 fatty acyl-coa, derived from c18:1 → acetyl-coa + H+ + NADH + decanoyl-coa (n-c10:0coa) | mitochondrion | - | (Eci1 or LOC100773350 or Eci2) and Hadha and Hadhb | -
HMR_3116: 3-hydroxyacyl-CoA dehydratase (n-C18:0) | h2o + trans-octadec-2-enoyl-coa ⇌ 3-hydroxyoctadecanoyl-coa(4-) | mitochondrion | - | Hadha | -
HMR_3117: 3-hydroxyacyl-CoA dehydrogenase (n-C18:0) | NAD+ + 3-hydroxyoctadecanoyl-coa(4-) → H+ + NADH + 3-oxooctadecanoyl-coa(4-) | mitochondrion | - | Hadha or Hadh | -
HMR_3118: acetyl-CoA C-acyltransferase (n-C18:0) | CoA + 3-oxooctadecanoyl-coa(4-) → acetyl-coa + palmitoyl-coa (n-c16:0coa) | mitochondrion | - | Acaa2 or Hadhb | -
HOCDACBP: Transport of (S)-3-Hydroxyoctadecanoyl Coenzyme A from Mitochondria into the Cytosol | 3-hydroxyoctadecanoyl-coa(4-) [mitochondrion] ⇌ 3-hydroxyoctadecanoyl-coa(4-) [cytosol] | several | - | Dbi | -
HMR_2666: Carnitine O-Palmitoyltransferase | l-carnitine + 9e-octadecenoic acid ⇌ CoA + elaidic carnitine | cytosol | - | Cpt1a or Cpt1c or Cpt1b | -
HMR_0267: Long-Chain-Fatty-Acid Coenzyme A Ligase | atp c10h12n5o13p3 + CoA + elaidic acid ⇌ amp c10h12n5o7p + diphosphate + 9e-octadecenoic acid | cytosol | - | Acsl4 or Acsbg1 or Acsl3 or Acsbg2 or Slc27a2 or Acsl1 or Acsl6 or Acsl5 | -
HMR_0268: Palmitoyl Coenzyme A Hydrolase | h2o + 9e-octadecenoic acid → H+ + CoA + elaidic acid | cytosol | - | LOC100753222 or LOC100753824 or Acot7 or Baat or LOC100756541 or Them5 or Them4 or LOC100772859 or LOC100773433 or LOC118238884 | -
HMR_2211: Very-Long-Chain 3-Oxoacyl Coenzyme A Synthase | H+ + malonyl coa c24h33n7o19p3s + docosanoyl coenzyme a → co2 + CoA + 3-oxotetracosanoyl-coa | cytosol | - | Elovl5 or Elovl1 or Elovl4 or Elovl3 or Elovl7 or LOC100763438 or Elovl2 | -
RE0574C: RE0574 | H+ + NADPH + 3-oxotetracosanoyl-coa ⇌ NADP+ + 3-hydroxytetracosanoyl-coa | cytosol | 1.1.1.330 | - | -
RE0575C: RE0575 | 3-hydroxytetracosanoyl-coa ⇌ h2o + (2e)-tetracosenoyl-coa | cytosol | - | - | -
RE0576C: RE0576 | H+ + NADPH + (2e)-tetracosenoyl-coa ⇌ NADP+ + Lignoceroyl coenzyme A | cytosol | - | - | -
HMR_2215: Very-Long-Chain 3-Oxoacyl Coenzyme A Synthase | H+ + Lignoceroyl coenzyme A + malonyl coa c24h33n7o19p3s → co2 + CoA + 3-oxohexacosyl coenzyme a | cytosol | - | Elovl5 or Elovl1 or Elovl4 or Elovl3 or Elovl7 or LOC100763438 or Elovl2 | -
HMR_2217: Very-Long-Chain 3-Oxoacyl Coenzyme A Reductase | H+ + NADPH + 3-oxohexacosyl coenzyme a → NADP+ + 3-hydroxyhexacosanoyl coenzyme a | cytosol | - | Hsd17b12 | -
HMR_2218: Very-Long-Chain (3R)-3-Hydroxyacyl Coenzyme A Dehydratase | 3-hydroxyhexacosanoyl coenzyme a → h2o + (2e)-hexacosenoyl coenzyme a | cytosol | - | Hacd3 or Higd2a or Hacd1 or Hacd4 or Hacd2 | -
HMR_2219: Very-Long-Chain Enoyl Coenzyme A Reductase | H+ + NADPH + (2e)-hexacosenoyl coenzyme a → NADP+ + hexacosanoyl coa n c260coa c47h82n7o17p3s | cytosol | - | Tecr or Tecrl | -
FACOAL260: fatty-acid--CoA ligase (n-C26:0) | atp c10h12n5o13p3 + CoA + Hexacosanoic acid ⇌ amp c10h12n5o7p + diphosphate + hexacosanoyl coa n c260coa c47h82n7o17p3s | cytosol | - | Slc27a5 | -
HEXCCPT1: carnitine O-palmitoyltransferase | l-carnitine + hexacosanoyl coa n c260coa c47h82n7o17p3s ⇌ CoA + hexacosanoyl carnitine | cytosol | - | Cpt1c or Cpt1b or Cpt1a | -
HEXCCRNt: transport into the mitochondria (carnitine) | hexacosanoyl carnitine [cytosol] → hexacosanoyl carnitine [mitochondrion] | several | - | Slc25a20 | -
HEXCCPT2: carnitine transferase | CoA + hexacosanoyl carnitine → l-carnitine + hexacosanoyl-coa (n-c26:0coa) | mitochondrion | - | Cpt2 | -
HMR_0342: Palmitoyl Coenzyme A Hydrolase | h2o + hexacosanoyl coa n c260coa c47h82n7o17p3s → H+ + CoA + Hexacosanoic acid | cytosol | - | LOC100753222 or LOC100753824 or Acot7 or Baat or LOC100756541 or Them5 or Them4 or LOC100772859 or LOC100773433 or LOC118238884 | -
LGNCCPT1: carnitine O-palmitoyltransferase | l-carnitine + Lignoceroyl coenzyme A ⇌ CoA + Tetracosanoyl-carnitine | cytosol | - | Cpt1c or Cpt1b or Cpt1a | -
LGNCCRNt: transport into the mitochondria (carnitine) | Tetracosanoyl-carnitine [cytosol] → Tetracosanoyl-carnitine [mitochondrion] | several | - | Slc25a20 | -
LGNCCPT2: transport into the mitochondria (carnitine) | CoA + Tetracosanoyl-carnitine → l-carnitine + Lignoceroyl coenzyme A | mitochondrion | - | Cpt2 | -
RE0579M: RE0579 | h2o + Lignoceroyl coenzyme A ⇌ CoA + H+ + lignocerate; tetracosanoic acid | mitochondrion | - | LOC100772859 or Acot7 | -
RE0579C: acyl-CoA thioesterase (C24:0) | h2o + Lignoceroyl coenzyme A → H+ + CoA + lignoceric acid | cytosol | - | Acot7 or Acot11 or Acot13 or LOC100773433 or Acot6 | -
FACOAL240: fatty-acid--CoA ligase | atp c10h12n5o13p3 + CoA + lignoceric acid → amp c10h12n5o7p + diphosphate + Lignoceroyl coenzyme A | cytosol | - | Acsf3 or Slc27a1 or Acsbg2 or LOC100773414 or Slc27a2 or Slc27a3 or Slc27a4 or Slc27a5 or Slc27a6 | -
HMR_2259: Very-Long-Chain 3-Oxoacyl Coenzyme A Synthase | H+ + malonyl coa c24h33n7o19p3s + heptadecanoyl coa → co2 + CoA + 3-oxononadecanoyl coenzyme a | cytosol | - | Elovl5 or Elovl1 or Elovl4 or Elovl3 or Elovl7 or LOC100763438 or Elovl2 | -
HMR_2260: Very-Long-Chain 3-Oxoacyl Coenzyme A Reductase | H+ + NADPH + 3-oxononadecanoyl coenzyme a → NADP+ + 3-hydroxynonadecanoyl coenzyme a | cytosol | - | Hsd17b12 | -
HMR_2261: Very-Long-Chain (3R)-3-Hydroxyacyl Coenzyme A Dehydratase | 3-hydroxynonadecanoyl coenzyme a → h2o + (2e)-nonadecenoyl coenzyme a | cytosol | - | Hacd3 or Higd2a or Hacd1 or Hacd4 or Hacd2 | -
HMR_2262: Very-Long-Chain Enoyl Coenzyme A Reductase | H+ + NADPH + (2e)-nonadecenoyl coenzyme a → NADP+ + nonadecanoyl coenzyme a | cytosol | - | Tecr or Tecrl | -
HMR_0279: Long-Chain-Fatty-Acid Coenzyme A Ligase | atp c10h12n5o13p3 + CoA + nonadecanoic acid ⇌ amp c10h12n5o7p + diphosphate + nonadecanoyl coenzyme a | cytosol | - | Acsl4 or Acsbg1 or Acsl3 or Acsbg2 or Slc27a2 or Acsl1 or Acsl6 or Acsl5 | -
HMR_0280: Palmitoyl Coenzyme A Hydrolase | h2o + nonadecanoyl coenzyme a → H+ + CoA + nonadecanoic acid | cytosol | - | LOC100753222 or LOC100753824 or Acot7 or Baat or LOC100756541 or Them5 or Them4 or LOC100772859 or LOC100773433 or LOC118238884 | -
HMR_2263: Very-Long-Chain 3-Oxoacyl Coenzyme A Synthase | H+ + malonyl coa c24h33n7o19p3s + nonadecanoyl coenzyme a → co2 + CoA + 3-oxoheneicosanoyl coenzyme a | cytosol | - | Elovl5 or Elovl1 or Elovl4 or Elovl3 or Elovl7 or LOC100763438 or Elovl2 | -
HMR_2264: Very-Long-Chain 3-Oxoacyl Coenzyme A Reductase | H+ + NADPH + 3-oxoheneicosanoyl coenzyme a → NADP+ + 3-hydroxyheneicosanoyl coenzyme a | cytosol | - | Hsd17b12 | -
HMR_2265: Very-Long-Chain (3R)-3-Hydroxyacyl Coenzyme A Dehydratase | 3-hydroxyheneicosanoyl coenzyme a → h2o + (2e)-heneicosenoyl coenzyme a | cytosol | - | Hacd3 or Higd2a or Hacd1 or Hacd4 or Hacd2 | -
HMR_2266: Very-Long-Chain Enoyl Coenzyme A Reductase | H+ + NADPH + (2e)-heneicosenoyl coenzyme a → NADP+ + heneicosanoyl coenzyme a | cytosol | - | Tecr or Tecrl | -
HMR_0309: Long-Chain-Fatty-Acid Coenzyme A Ligase | atp c10h12n5o13p3 + CoA + heneicosanoic acid ⇌ amp c10h12n5o7p + diphosphate + heneicosanoyl coenzyme a | cytosol | - | Acsl4 or Acsbg1 or Acsl3 or Acsbg2 or Slc27a2 or Acsl1 or Acsl6 or Acsl5 | -
HMR_0310: Palmitoyl Coenzyme A Hydrolase | h2o + heneicosanoyl coenzyme a → H+ + CoA + heneicosanoic acid | cytosol | - | LOC100753222 or LOC100753824 or Acot7 or Baat or LOC100756541 or Them5 or Them4 or LOC100772859 or LOC100773433 or LOC118238884 | -
HMR_2699: Carnitine O-Palmitoyltransferase | CoA + heneicosanoylcarnitine ⇌ l-carnitine + heneicosanoyl coenzyme a | cytosol | - | Cpt1a or Cpt1c or Cpt1b | -
ARACHCPT1: carnitine transferase | arachidyl coenzyme a + l-carnitine ⇌ CoA + arachidyl carnitine | cytosol | - | Cpt1c or Cpt1b or Cpt1a | -
ARACHCRNt: transport into the mitochondria (carnitine) | arachidyl carnitine [cytosol] → arachidyl carnitine [mitochondrion] | several | - | Slc25a20 | -
ARACHCPT2: carnitine transferase | CoA + arachidyl carnitine → l-carnitine + arachidyl coenzyme a | mitochondrion | - | Cpt2 | -
FAOXC200180m: Beta oxidation of long chain fatty acid | h2o + CoA + NAD+ + FAD + arachidyl coenzyme a → acetyl-coa + H+ + NADH + FADH2 + stearoyl-coa (n-c18:0coa) | mitochondrion | - | Acadm or Acadl or (Acadvl and Hadha and Hadhb and Decr1 and Eci1) or LOC100773350 or Eci2 | -
FAOXC180: Beta oxidation of long chain fatty acid | h2o + CoA + NAD+ + FAD + stearoyl-coa (n-c18:0coa) → acetyl-coa + H+ + NADH + FADH2 + palmitoyl-coa (n-c16:0coa) | mitochondrion | - | Acadl and (Echs1 or Hadh or Hadha) and (Acaa2 or Hadhb) | -
FAOXC18C18OHm: Fatty Acid Beta Oxidation (C18->C18Oh), Mitochondrial | h2o + FAD + stearoyl-coa (n-c18:0coa) → FADH2 + 3-hydroxyoctadecanoyl-coa(4-) | mitochondrion | - | (Acadl or Acadvl) and Hadha | -
HMR_3115: acyl-CoA dehydrogenase (n-C18:0) | FAD + stearoyl-coa (n-c18:0coa) → FADH2 + trans-octadec-2-enoyl-coa | mitochondrion | - | Acadm or Acadl or Acadvl or Acad9 | -
RE0344M: mitochondrial acyl-CoA thioesterase (C18:0) | h2o + stearoyl-coa (n-c18:0coa) → CoA + H+ + octadecanoate (n-c18:0) | mitochondrion | 3.1.2.2 | Acot7 or Acot12 or Acot9 or Acot13 | -
HMR_3111: acyl-CoA dehydrogenase (n-C20:0) | FAD + arachidyl coenzyme a → FADH2 + trans-2-icosenoyl-CoA(4-) | mitochondrion | - | Acadm or Acadl or Acadvl or Acad9 | -
HMR_3112: 3-hydroxyacyl-CoA dehydratase (n-C20:0) | h2o + trans-2-icosenoyl-CoA(4-) ⇌ 3-hydroxyeicosanoyl-coa (4-) | mitochondrion | - | Hadha | -
HMR_3113: 3-hydroxyacyl-CoA dehydrogenase (n-C20:0) | NAD+ + 3-hydroxyeicosanoyl-coa (4-) → H+ + NADH + 3-oxoicosanoyl-coa(4-) | mitochondrion | - | Hadha or Hadh | -
HMR_3114: acetyl-CoA C-acyltransferase (n-C20:0) | CoA + 3-oxoicosanoyl-coa(4-) → acetyl-coa + stearoyl-coa (n-c18:0coa) | mitochondrion | - | Acaa2 or Hadhb | -
RE0577M: RE0577 | h2o + arachidyl coenzyme a ⇌ CoA + H+ + arachidate | mitochondrion | - | LOC100772859 or Acot7 | -
C120CPT1: Production of Dodecanoylcarnitine | l-carnitine + dodecanoyl-coa (n-c12:0coa) ⇌ CoA + Lauroylcarnitine | cytosol | - | Cpt1a or Cpt1b or Cpt1c | -
C160CPT1: production of Palmitoylcarnitine | l-carnitine + palmitoyl-coa (n-c16:0coa) ⇌ CoA + L-Palmitoylcarnitine | cytosol | 2.3.1.21 | Cpt1c or Cpt1b or Cpt1a | -
C160CRNt: C160 transport into the mitochondria | L-Palmitoylcarnitine [cytosol] → L-Palmitoylcarnitine [mitochondrion] | several | - | Slc25a20 | -
C161CPT1: Palmitoyl-CoA:L-carnitine O-palmitoyltransferase Fatty acid metabolism EC:2.3.1.21 | l-carnitine + hexadec-2-enoyl-CoA ⇌ CoA + Hexadecenoyl carnitine | cytosol | - | Cpt1c or Cpt1b or Cpt1a | -
C161CRNt: C161 transport into the mitochondria | Hexadecenoyl carnitine [cytosol] → Hexadecenoyl carnitine [mitochondrion] | several | - | Slc25a20 | -
C161CPT2: transport of Hexadecenoyl-CoA into mitochondrial matrix | CoA + Hexadecenoyl carnitine → l-carnitine + hexadec-2-enoyl-CoA | mitochondrion | - | Cpt2 | -
ACOAD161n9m: acyl-CoA dehydrogenase (n-9,C16:1) | FAD + hexadec-2-enoyl-CoA ⇌ FADH2 + trans,cis-hexadeca-2,9-dienoyl coenzyme a | mitochondrion | - | Acadm or Acadl or Acadvl or Acad9 | -
3HAD161n9m: 3-hydroxyacyl-CoA dehydratase (n-9,C16:1) | h2o + trans,cis-hexadeca-2,9-dienoyl coenzyme a ⇌ (S)-3-hydroxy-(9Z)-hexadecenoyl-CoA | mitochondrion | - | Echs1 or Hadha or Ehhadh | -
3HDH161n9m: 3-hydroxyacyl-CoA dehydrogenase (n-9,C16:1) | NAD+ + (S)-3-hydroxy-(9Z)-hexadecenoyl-CoA ⇌ H+ + NADH + 3-ketopalmitoleoyl-CoA | mitochondrion | - | Hadha or Ehhadh or Hadh or Hsd17b10 or Hadhb | -
ACOATE161m: mitochondrial acyl-CoA thioesterase (C16:1) | h2o + hexadec-2-enoyl-CoA → CoA + H+ + hexadecenoate (n-c16:1) | mitochondrion | - | Acot7 or Acot9 or Acot13 or Them4 or Them5 or Acot11 | -
RE2912M: Long-Chain-Fatty-Acid- Coenzyme A Ligase | CoA + atp c10h12n5o13p3 + hexadecenoate (n-c16:1) → amp c10h12n5o7p + diphosphate + hexadec-2-enoyl-CoA | mitochondrion | - | Acsl3 | -
FAOXC1611402m: Beta oxidation fatty acid | h2o + CoA + NAD+ + hexadec-2-enoyl-CoA → acetyl-coa + H+ + NADH + tetradecanoyl-coa (n-c14:0coa) | mitochondrion | - | Hadha and Hadhb | -
C161CPT12: carnitine O-palmitoyltransferase | l-carnitine + trans-hexadec-2-enoyl-coa ⇌ CoA + trans-hexadec-2-enoyl carnitine | cytosol | - | Cpt1c or Cpt1b or Cpt1a | -
C161CRN2t: C161 transport into the mitochondria | trans-hexadec-2-enoyl carnitine [cytosol] → trans-hexadec-2-enoyl carnitine [mitochondrion] | several | - | Slc25a20 | -